Model Exported from COBRA Toolbox (emilpaulitz/PCM): Reactions with no subsystem (part 3 of 3)
Organism: an organism or community that the file does not name
693 reactions and 546 genes.

reaction | equation | compartment | EC | gene rule | PMID
usage_prot_G01103 | prot_pool -> prot_G01103 | chloroplast | - | ATN13_4G36970 | -
usage_prot_G01112 | prot_pool -> prot_G01112 | chloroplast | - | ATN13_4G21210 | -
usage_prot_G01122 | prot_pool -> prot_G01122 | chloroplast | - | ATN13_4G38080 | -
usage_prot_G01124 | prot_pool -> prot_G01124 | chloroplast | - | ATN13_4G34560 | -
usage_prot_G01130 | prot_pool -> prot_G01130 | chloroplast | - | ATN13_4G45990 | -
usage_prot_G01131 | prot_pool -> prot_G01131 | chloroplast | - | ATN13_4G22050 | -
usage_prot_G01136 | prot_pool -> prot_G01136 | chloroplast | - | ATN13_4G27910 | -
usage_prot_G01144 | prot_pool -> prot_G01144 | chloroplast | - | ATN13_4G18710 | -
usage_prot_G01150 | prot_pool -> prot_G01150 | chloroplast | - | ATN13_4G14660 | -
usage_prot_G01152 | prot_pool -> prot_G01152 | chloroplast | - | ATN13_4G13470 | -
usage_prot_G01160 | prot_pool -> prot_G01160 | chloroplast | - | ATN13_4G31630 | -
usage_prot_G01164 | prot_pool -> prot_G01164 | chloroplast | - | ATN13_4G21750 | -
usage_prot_G01165 | prot_pool -> prot_G01165 | chloroplast | - | ATN13_4G25710 | -
usage_prot_G01173 | prot_pool -> prot_G01173 | chloroplast | - | ATN13_4G32730 | -
usage_prot_G01174 | prot_pool -> prot_G01174 | chloroplast | - | ATN13_4G11790 | -
usage_prot_G01186 | prot_pool -> prot_G01186 | chloroplast | - | ATN13_4G22790 | -
usage_prot_G01187 | prot_pool -> prot_G01187 | chloroplast | - | ATN13_4G46830 | -
usage_prot_G01190 | prot_pool -> prot_G01190 | chloroplast | - | ATN13_4G34200 | -
usage_prot_G01192 | prot_pool -> prot_G01192 | chloroplast | - | ATN13_4G40690 | -
usage_prot_G01195 | prot_pool -> prot_G01195 | chloroplast | - | ATN13_4G33960 | -
usage_prot_G01199 | prot_pool -> prot_G01199 | chloroplast | - | ATN13_4G10570 | -
usage_prot_G01203 | prot_pool -> prot_G01203 | chloroplast | - | ATN13_5G21440 | -
usage_prot_G01206 | prot_pool -> prot_G01206 | chloroplast | - | ATN13_5G65050 | -
usage_prot_G01209 | prot_pool -> prot_G01209 | chloroplast | - | ATN13_5G36270 | -
usage_prot_G01210 | prot_pool -> prot_G01210 | chloroplast | - | ATN13_5G22570 | -
usage_prot_G01212 | prot_pool -> prot_G01212 | chloroplast | - | ATN13_5G57190 | -
usage_prot_G01218 | prot_pool -> prot_G01218 | chloroplast | - | ATN13_5G42190 | -
usage_prot_G01230 | prot_pool -> prot_G01230 | chloroplast | - | ATN13_5G16950 | -
usage_prot_G01237 | prot_pool -> prot_G01237 | chloroplast | - | ATN13_5G53860 | -
usage_prot_G01241 | prot_pool -> prot_G01241 | chloroplast | - | ATN13_5G29520 | -
usage_prot_G01242 | prot_pool -> prot_G01242 | chloroplast | - | ATN13_5G60460 | -
R01843_EXP_2: ATP:Sedoheptulose 7-phosphate 1-phosphotransferase | Adenosine 5-triphosphate + Sedoheptulose 7-phosphate + 0.0380345 prot_G01242 -> Adenosine 5-diphosphate + H+, proton + Sedoheptulose 1,7-bisphosphate | chloroplast | 2.7.1.11 | ATN13_5G60460 | -
usage_prot_G01243 | prot_pool -> prot_G01243 | chloroplast | - | ATN13_5G13700 | -
usage_prot_G01260 | prot_pool -> prot_G01260 | chloroplast | - | ATN13_5G13420 | -
usage_prot_G01264 | prot_pool -> prot_G01264 | chloroplast | - | ATN13_5G24970 | -
usage_prot_G01268 | prot_pool -> prot_G01268 | chloroplast | - | ATN13_5G56810 | -
usage_prot_G01275 | prot_pool -> prot_G01275 | chloroplast | - | ATN13_5G28580 | -
usage_prot_G01279 | prot_pool -> prot_G01279 | chloroplast | - | ATN13_5G18640 | -
usage_prot_G01285 | prot_pool -> prot_G01285 | chloroplast | - | ATN13_5G25710 | -
usage_prot_G01286 | prot_pool -> prot_G01286 | chloroplast | - | ATN13_5G35930 | -
usage_prot_G01290 | prot_pool -> prot_G01290 | chloroplast | - | ATN13_5G43310 | -
usage_prot_G01292 | prot_pool -> prot_G01292 | chloroplast | - | ATN13_5G31300 | -
usage_prot_G01293 | prot_pool -> prot_G01293 | chloroplast | - | ATN13_5G35800 | -
usage_prot_G01294 | prot_pool -> prot_G01294 | chloroplast | - | ATN13_5G13020 | -
usage_prot_G01301 | prot_pool -> prot_G01301 | chloroplast | - | ATN13_5G38350 | -
usage_prot_G01315 | prot_pool -> prot_G01315 | chloroplast | - | ATN13_5G62850 | -
usage_prot_G01316 | prot_pool -> prot_G01316 | chloroplast | - | ATN13_5G65480 | -
usage_prot_G01317 | prot_pool -> prot_G01317 | chloroplast | - | ATN13_5G53290 | -
usage_prot_G01319 | prot_pool -> prot_G01319 | chloroplast | - | ATN13_5G57260 | -
usage_prot_G01321 | prot_pool -> prot_G01321 | chloroplast | - | ATN13_5G43280 | -
usage_prot_G01328 | prot_pool -> prot_G01328 | chloroplast | - | ATN13_5G52030 | -
usage_prot_G01343 | prot_pool -> prot_G01343 | chloroplast | - | ATN13_5G49500 | -
usage_prot_G01346 | prot_pool -> prot_G01346 | chloroplast | - | ATN13_5G24010 | -
usage_prot_G01351 | prot_pool -> prot_G01351 | chloroplast | - | ATN13_5G63700 | -
usage_prot_G01353 | prot_pool -> prot_G01353 | chloroplast | - | ATN13_5G17950 | -
usage_prot_G01357 | prot_pool -> prot_G01357 | chloroplast | - | ATN13_5G12460 | -
usage_prot_G01360 | prot_pool -> prot_G01360 | chloroplast | - | ATN13_5G37000 | -
usage_prot_G01363 | prot_pool -> prot_G01363 | chloroplast | - | ATN13_5G45410 | -
usage_prot_G01366 | prot_pool -> prot_G01366 | chloroplast | - | ATN13_5G50950 | -
usage_prot_G01375 | prot_pool -> prot_G01375 | chloroplast | - | ATN13_5G61600 | -
usage_prot_G01382 | prot_pool -> prot_G01382 | chloroplast | - | ATN13_5G36140 | -
usage_prot_G01392 | prot_pool -> prot_G01392 | chloroplast | - | ATN13_5G10220 | -
usage_prot_G01394 | prot_pool -> prot_G01394 | chloroplast | - | ATN13_5G19190 | -
usage_prot_G01395 | prot_pool -> prot_G01395 | chloroplast | - | ATN13_5G20940 | -
usage_prot_G01396 | prot_pool -> prot_G01396 | chloroplast | - | ATN13_5G24150 | -
usage_prot_G01397 | prot_pool -> prot_G01397 | chloroplast | - | ATN13_5G47650 | -
usage_prot_G01398 | prot_pool -> prot_G01398 | chloroplast | - | ATN13_5G31170 | -
usage_prot_G01411 | prot_pool -> prot_G01411 | chloroplast | - | ATN13_5G14340 | -
usage_prot_G01416 | prot_pool -> prot_G01416 | chloroplast | - | ATN13_5G17440 | -
usage_prot_G01418 | prot_pool -> prot_G01418 | chloroplast | - | ATN13_5G51690 | -
usage_prot_G01431 | prot_pool -> prot_G01431 | chloroplast | - | ATN13_5G21230 | -
usage_prot_G01436 | prot_pool -> prot_G01436 | chloroplast | - | ATN13_5G24000 | -
usage_prot_G01439 | prot_pool -> prot_G01439 | chloroplast | - | ATN13_5G62350 | -
usage_prot_G01444 | prot_pool -> prot_G01444 | chloroplast | - | ATN13_5G26950 | -
usage_prot_G01448 | prot_pool -> prot_G01448 | chloroplast | - | ATN13_5G24180 | -
usage_prot_G01455 | prot_pool -> prot_G01455 | chloroplast | - | ATN13_5G55950 | -
usage_prot_G01461 | prot_pool -> prot_G01461 | chloroplast | - | ATN13_5G60290 | -
usage_prot_G01473 | prot_pool -> prot_G01473 | chloroplast | - | ATN13_5G63110 | -
usage_prot_G01474 | prot_pool -> prot_G01474 | chloroplast | - | ATN13_5G62130 | -
usage_prot_G01486 | prot_pool -> prot_G01486 | chloroplast | - | ATN13_5G20950 | -
usage_prot_G01493 | prot_pool -> prot_G01493 | chloroplast | - | ATN13_5G21110 | -
usage_prot_G01501 | prot_pool -> prot_G01501 | chloroplast | - | ATN13_5G18470 | -
usage_prot_G01502 | prot_pool -> prot_G01502 | chloroplast | - | ATN13_5G14350 | -
usage_prot_G01506 | prot_pool -> prot_G01506 | chloroplast | - | ATN13_5G65360 | -
usage_prot_G01519 | prot_pool -> prot_G01519 | chloroplast | - | ATN13_5G38360 | -
usage_prot_G01528 | prot_pool -> prot_G01528 | chloroplast | - | ATN13_5G45750 | -
usage_prot_G01532 | prot_pool -> prot_G01532 | chloroplast | - | ATN13_5G26370 | -
usage_prot_G01538 | prot_pool -> prot_G01538 | chloroplast | - | ATN13_5G29900 | -
usage_prot_G01540 | prot_pool -> prot_G01540 | chloroplast | - | ATN13_5G65120 | -
usage_prot_G01546 | prot_pool -> prot_G01546 | chloroplast | - | ATN13_5G52560 | -
usage_prot_G01551 | prot_pool -> prot_G01551 | chloroplast | - | ATN13_5G65980 | -
usage_prot_G01552 | prot_pool -> prot_G01552 | chloroplast | - | ATN13_5G23290 | -
usage_prot_G01559 | prot_pool -> prot_G01559 | chloroplast | - | ATN13_5G20070 | -
usage_prot_G01561 | prot_pool -> prot_G01561 | chloroplast | - | ATN13_CG10210 | -
usage_prot_G01568 | prot_pool -> prot_G01568 | chloroplast | - | ATN13_CG10300 | -
usage_prot_G01569 | prot_pool -> prot_G01569 | chloroplast | - | ATN13_CG10870 | -
usage_prot_G01570 | prot_pool -> prot_G01570 | chloroplast | - | ATN13_CG10590 | -
usage_prot_G01572 | prot_pool -> prot_G01572 | chloroplast | - | ATN13_CG10860 | -
usage_prot_G01574 | prot_pool -> prot_G01574 | chloroplast | - | ATN13_CG10280 | -
usage_prot_G01578 | prot_pool -> prot_G01578 | chloroplast | - | ATN13_CG10250 | -
usage_prot_G01579 | prot_pool -> prot_G01579 | chloroplast | - | ATN13_CG10220 | -
usage_prot_G01581 | prot_pool -> prot_G01581 | chloroplast | - | ATN13_CG10750 | -
usage_prot_G01588 | prot_pool -> prot_G01588 | chloroplast | - | ATN13_CG10150 | -
usage_prot_G01589 | prot_pool -> prot_G01589 | chloroplast | - | ATN13_CG10030 | -
usage_prot_G01590 | prot_pool -> prot_G01590 | chloroplast | - | ATN13_CG10370 | -
usage_prot_G01595 | prot_pool -> prot_G01595 | chloroplast | - | ATN13_CG10410 | -
usage_prot_G01597 | prot_pool -> prot_G01597 | chloroplast | - | ATN13_CG10140 | -
usage_prot_G01598 | prot_pool -> prot_G01598 | chloroplast | - | ATN13_CG10420 | -
usage_prot_G01601 | prot_pool -> prot_G01601 | chloroplast | - | ATN13_CG10110 | -
usage_prot_G01603 | prot_pool -> prot_G01603 | chloroplast | - | ATN13_CG10470 | -
usage_prot_G01606 | prot_pool -> prot_G01606 | chloroplast | - | ATN13_CG10310 | -
usage_prot_G01608 | prot_pool -> prot_G01608 | chloroplast | - | ATN13_CG10700 | -
usage_prot_G01611 | prot_pool -> prot_G01611 | chloroplast | - | ATN13_CG10170 | -
usage_prot_G01612 | prot_pool -> prot_G01612 | chloroplast | - | ATN13_CG10600 | -
usage_prot_G01613 | prot_pool -> prot_G01613 | chloroplast | - | ATN13_CG10040 | -
usage_prot_G01614 | prot_pool -> prot_G01614 | chloroplast | - | ATN13_CG10380 | -
usage_prot_G01615 | prot_pool -> prot_G01615 | chloroplast | - | ATN13_CG10160 | -
usage_prot_G01616 | prot_pool -> prot_G01616 | chloroplast | - | ATN13_CG10080 | -
usage_prot_G01617 | prot_pool -> prot_G01617 | chloroplast | - | ATN13_CG10340 | -
usage_prot_G01618 | prot_pool -> prot_G01618 | chloroplast | - | ATN13_CG10190 | -
usage_prot_G01619 | prot_pool -> prot_G01619 | chloroplast | - | ATN13_CG10350 | -
usage_prot_G01623 | prot_pool -> prot_G01623 | chloroplast | - | ATN13_CG10020 | -
usage_prot_G01630 | prot_pool -> prot_G01630 | chloroplast | - | ATN13_CG10260 | -
usage_prot_G01633 | prot_pool -> prot_G01633 | chloroplast | - | ATN13_CG10270 | -
usage_prot_G01636 | prot_pool -> prot_G01636 | chloroplast | - | ATN13_CG10100 | -
usage_prot_G01641 | prot_pool -> prot_G01641 | chloroplast | - | ATN13_CG10580 | -
usage_prot_G01642 | prot_pool -> prot_G01642 | chloroplast | - | ATN13_CG10690 | -
usage_prot_O04921 | prot_pool -> prot_O04921 | chloroplast | - | At2g30390 | -
usage_prot_O22229 | prot_pool -> prot_O22229 | chloroplast | - | At2g41680 | -
usage_prot_O22682 | prot_pool -> prot_O22682 | chloroplast | - | At3g03630 | -
usage_prot_O23141 | prot_pool -> prot_O23141 | chloroplast | - | At4g34710 | -
usage_prot_O23247 | prot_pool -> prot_O23247 | chloroplast | - | At4g26300 | -
usage_prot_O23324 | prot_pool -> prot_O23324 | chloroplast | - | At4g14680 | -
usage_prot_O23553 | prot_pool -> prot_O23553 | chloroplast | - | At4g17090 | -
usage_prot_O48593 | prot_pool -> prot_O48593 | chloroplast | - | At4g17300 | -
usage_prot_O48741 | prot_pool -> prot_O48741 | chloroplast | - | At1g03630 | -
usage_prot_O48782 | prot_pool -> prot_O48782 | chloroplast | - | At2g26670 | -
usage_prot_O49196 | prot_pool -> prot_O49196 | chloroplast | - | At4g39940 | -
usage_prot_O49203 | prot_pool -> prot_O49203 | chloroplast | - | At4g11010 | -
usage_prot_O49675 | prot_pool -> prot_O49675 | chloroplast | - | At4g19170 | -
R07510_EXP_2: R07510 | 15-cis-Phytoene + 2 Plastoquinone-9 + 0.213795 prot_O49675 -> 9,9'-dicis-zeta-Carotene + 2 Plastoquinol-9 | chloroplast | 1.14.99.- | At4g19170 | -
usage_prot_O64903 | prot_pool -> prot_O64903 | chloroplast | - | At5g63310 | -
usage_prot_O65572 | prot_pool -> prot_O65572 | chloroplast | - | At3g63520 | -
R07510_EXP_1: R07510 | 15-cis-Phytoene + 2 Plastoquinone-9 + 0.625033 prot_O65572 -> 9,9'-dicis-zeta-Carotene + 2 Plastoquinol-9 | chloroplast | 1.14.99.- | At3g63520 | -
usage_prot_O82392 | prot_pool -> prot_O82392 | chloroplast | - | At2g29630 | -
usage_prot_P0DI07 | prot_pool -> prot_P0DI07 | chloroplast | - | At1g71920 | -
usage_prot_P21218 | prot_pool -> prot_P21218 | chloroplast | - | At4g27440 | -
usage_prot_P25853 | prot_pool -> prot_P25853 | chloroplast | - | At4g15210 | -
usage_prot_P31166 | prot_pool -> prot_P31166 | chloroplast | - | At1g27450 | -
usage_prot_P32068 | prot_pool -> prot_P32068 | chloroplast | - | At5g05730 | -
usage_prot_P34802 | prot_pool -> prot_P34802 | chloroplast | - | At4g36810 | -
usage_prot_P37271 | prot_pool -> prot_P37271 | chloroplast | - | At5g17230 | -
R07916: geranylgeranyl-diphosphate:geranylgeranyl-diphosphate geranylgeranyltransferase | 2 Geranylgeranyl_diphosphate + 248.688 prot_P37271 -> 2 Diphosphate, Pyrophosphate + all-trans-Phytoene | chloroplast | 2.5.1.32 | At5g17230 | -
usage_prot_P42043 | prot_pool -> prot_P42043 | chloroplast | - | At5g26030 | -
usage_prot_P46248 | prot_pool -> prot_P46248 | chloroplast | - | At4g31990 | -
usage_prot_P46416 | prot_pool -> prot_P46416 | chloroplast | - | At5g27380 | -
usage_prot_P46644 | prot_pool -> prot_P46644 | chloroplast | - | At5g11520 | -
usage_prot_P47999 | prot_pool -> prot_P47999 | chloroplast | - | At2g43750 | -
usage_prot_P52422 | prot_pool -> prot_P52422 | chloroplast | - | At1g31220 | -
usage_prot_P53780 | prot_pool -> prot_P53780 | chloroplast | - | At3g57050 | -
usage_prot_P55217 | prot_pool -> prot_P55217 | chloroplast | - | At3g01120 | -
usage_prot_P55230 | prot_pool -> prot_P55230 | chloroplast | - | At1g27680 | -
usage_prot_P56759 | prot_pool -> prot_P56759 | chloroplast | - | AtCg00130 | -
usage_prot_P56760 | prot_pool -> prot_P56760 | chloroplast | - | AtCg00140 | -
usage_prot_P56765 | prot_pool -> prot_P56765 | chloroplast | - | AtCg00500 | -
usage_prot_P56768 | prot_pool -> prot_P56768 | chloroplast | - | AtCg00510 | -
usage_prot_P56769 | prot_pool -> prot_P56769 | chloroplast | - | AtCg00630 | -
usage_prot_P56779 | prot_pool -> prot_P56779 | chloroplast | - | AtCg00580 | -
usage_prot_P56781 | prot_pool -> prot_P56781 | chloroplast | - | AtCg00550 | -
usage_prot_P56782 | prot_pool -> prot_P56782 | chloroplast | - | AtCg00070 | -
usage_prot_P56790 | prot_pool -> prot_P56790 | chloroplast | - | AtCg00300 | -
usage_prot_P60129 | prot_pool -> prot_P60129 | chloroplast | - | AtCg00560 | -
usage_prot_P61839 | prot_pool -> prot_P61839 | chloroplast | - | AtCg00690 | -
usage_prot_P62090 | prot_pool -> prot_P62090 | chloroplast | - | AtCg01060 | -
usage_prot_P62095 | prot_pool -> prot_P62095 | chloroplast | - | AtCg00570 | -
usage_prot_P62100 | prot_pool -> prot_P62100 | chloroplast | - | AtCg00080 | -
usage_prot_P62109 | prot_pool -> prot_P62109 | chloroplast | - | AtCg00220 | -
usage_prot_P62113 | prot_pool -> prot_P62113 | chloroplast | - | AtCg00700 | -
usage_prot_P93740 | prot_pool -> prot_P93740 | chloroplast | - | At2g42070 | -
usage_prot_P93832 | prot_pool -> prot_P93832 | chloroplast | - | At1g80560 | -
usage_prot_P93836 | prot_pool -> prot_P93836 | chloroplast | - | At1g06570 | -
usage_prot_Q00917 | prot_pool -> prot_Q00917 | chloroplast | - | At5g49190 | -
usage_prot_Q0WUA3 | prot_pool -> prot_Q0WUA3 | chloroplast | - | At1g60600 | -
usage_prot_Q0WWW9 | prot_pool -> prot_Q0WWW9 | chloroplast | - | At5g59250 | -
usage_prot_Q15KI9 | prot_pool -> prot_Q15KI9 | chloroplast | - | At1g68890/At1g68900 | -
usage_prot_Q1ACB3 | prot_pool -> prot_Q1ACB3 | chloroplast | - | At3g11945 | -
usage_prot_Q1H537 | prot_pool -> prot_Q1H537 | chloroplast | - | At5g18660 | -
usage_prot_Q38802 | prot_pool -> prot_Q38802 | chloroplast | - | At4g02780 | -
usage_prot_Q38814 | prot_pool -> prot_Q38814 | chloroplast | - | At5g54770 | -
usage_prot_Q38932 | prot_pool -> prot_Q38932 | chloroplast | - | At5g57030 | -
usage_prot_Q38933 | prot_pool -> prot_Q38933 | chloroplast | - | At3g10230 | -
usage_prot_Q39101 | prot_pool -> prot_Q39101 | chloroplast | - | At5g01600 | -
usage_prot_Q39249 | prot_pool -> prot_Q39249 | chloroplast | - | At1g08550 | -
R10055: violaxanthin:ascorbate oxidoreductase | 2 Ascorbate + Violaxanthin + 0.0157742 prot_Q39249 -> 2 H2O, water + 2 Dehydroascorbate + Zeaxanthin | chloroplast | 1.23.5.1 | At1g08550 | -
usage_prot_Q3ED65 | prot_pool -> prot_Q3ED65 | chloroplast | - | At1g23360 | -
usage_prot_Q3KTM0 | prot_pool -> prot_Q3KTM0 | chloroplast | - | At5g49740 | -
R00092: Fe2+:NAD+ oxidoreductase; | NADH + 2 Fe3+ + 1.73099 prot_Q3KTM0 -> H+, proton + 2 Fe2+ + NAD+ | chloroplast | 1.16.1.7 | At5g49740 | -
usage_prot_Q42536 | prot_pool -> prot_Q42536 | chloroplast | - | At5g54190 | -
usage_prot_Q42561 | prot_pool -> prot_Q42561 | chloroplast | - | At3g25110 | -
usage_prot_Q42601 | prot_pool -> prot_Q42601 | chloroplast | - | At1g29900 | -
usage_prot_Q43295 | prot_pool -> prot_Q43295 | chloroplast | - | At2g14750 | -
usage_prot_Q43870 | prot_pool -> prot_Q43870 | chloroplast | - | At1g19920 | -
usage_prot_Q56X52 | prot_pool -> prot_Q56X52 | chloroplast | - | At4g22260 | -
usage_prot_Q56Y42 | prot_pool -> prot_Q56Y42 | chloroplast | - | At5g53580 | -
usage_prot_Q5M731 | prot_pool -> prot_Q5M731 | chloroplast | - | At1g22940 | -
usage_prot_Q66WT5 | prot_pool -> prot_Q66WT5 | chloroplast | - | At4g11910 | -
usage_prot_Q6NPM8 | prot_pool -> prot_Q6NPM8 | chloroplast | - | At4g39120 | -
usage_prot_Q76FS5 | prot_pool -> prot_Q76FS5 | chloroplast | - | At1g17050 | -
usage_prot_Q7X9V3 | prot_pool -> prot_Q7X9V3 | chloroplast | - | At1g32070 | -
usage_prot_Q7XA78 | prot_pool -> prot_Q7XA78 | chloroplast | - | At1g03055 | -
usage_prot_Q7XJM2 | prot_pool -> prot_Q7XJM2 | chloroplast | - | At2g44990 | -
usage_prot_Q84JF0 | prot_pool -> prot_Q84JF0 | chloroplast | - | At5g67520 | -
usage_prot_Q84JF4 | prot_pool -> prot_Q84JF4 | chloroplast | - | At2g22910 | -
usage_prot_Q84R11 | prot_pool -> prot_Q84R11 | chloroplast | - | At3g17470 | -
usage_prot_Q84UV0 | prot_pool -> prot_Q84UV0 | chloroplast | - | At1g61680 | -
usage_prot_Q8GUN2 | prot_pool -> prot_Q8GUN2 | chloroplast | - | At3g56490 | -
usage_prot_Q8GXR9 | prot_pool -> prot_Q8GXR9 | chloroplast | - | At5g08740 | -
usage_prot_Q8L493 | prot_pool -> prot_Q8L493 | chloroplast | - | At5g57850 | -
usage_prot_Q8L762 | prot_pool -> prot_Q8L762 | chloroplast | - | At2g32290 | -
usage_prot_Q8L785 | prot_pool -> prot_Q8L785 | chloroplast | - | At3g48110 | -
usage_prot_Q8LAH8 | prot_pool -> prot_Q8LAH8 | chloroplast | - | At4g23900 | -
usage_prot_Q8LDU4 | prot_pool -> prot_Q8LDU4 | chloroplast | - | At4g37000 | -
usage_prot_Q8LE52 | prot_pool -> prot_Q8LE52 | chloroplast | - | At5g16710 | -
usage_prot_Q8RUF8 | prot_pool -> prot_Q8RUF8 | chloroplast | - | At5g12040 | -
usage_prot_Q8RWT8 | prot_pool -> prot_Q8RWT8 | chloroplast | - | At1g11870 | -
usage_prot_Q8RX72 | prot_pool -> prot_Q8RX72 | chloroplast | - | At4g30910 | -
usage_prot_Q8RXE9 | prot_pool -> prot_Q8RXE9 | chloroplast | - | At2g25840 | -
usage_prot_Q8RXK8 | prot_pool -> prot_Q8RXK8 | chloroplast | - | At5g49030 | -
usage_prot_Q8RYE9 | prot_pool -> prot_Q8RYE9 | chloroplast | - | At2g33255 | -
usage_prot_Q8S948 | prot_pool -> prot_Q8S948 | chloroplast | - | At1g78510 | -
usage_prot_Q8VWJ1 | prot_pool -> prot_Q8VWJ1 | chloroplast | - | At2g18950 | -
usage_prot_Q8VY26 | prot_pool -> prot_Q8VY26 | chloroplast | - | At4g32810 | -
usage_prot_Q8VY77 | prot_pool -> prot_Q8VY77 | chloroplast | - | At1g27695 | -
usage_prot_Q8VYJ1 | prot_pool -> prot_Q8VYJ1 | chloroplast | - | At1g30520 | -
usage_prot_Q8VYW2 | prot_pool -> prot_Q8VYW2 | chloroplast | - | At5g18670 | -
usage_prot_Q8W033 | prot_pool -> prot_Q8W033 | chloroplast | - | At4g34240 | -
usage_prot_Q8W593 | prot_pool -> prot_Q8W593 | chloroplast | - | At1g67280 | -
usage_prot_Q93Z53 | prot_pool -> prot_Q93Z53 | chloroplast | - | At1g32440 | -
usage_prot_Q944P7 | prot_pool -> prot_Q944P7 | chloroplast | - | At4g30920 | -
usage_prot_Q94A82 | prot_pool -> prot_Q94A82 | chloroplast | - | At5g20070 | -
usage_prot_Q94AF2 | prot_pool -> prot_Q94AF2 | chloroplast | - | At5g19150 | -
usage_prot_Q94F00 | prot_pool -> prot_Q94F00 | chloroplast | - | At1g31190 | -
usage_prot_Q94FY7 | prot_pool -> prot_Q94FY7 | chloroplast | - | At4g32770 | -
usage_prot_Q94JM2 | prot_pool -> prot_Q94JM2 | chloroplast | - | At3g06200 | -
usage_prot_Q9C524 | prot_pool -> prot_Q9C524 | chloroplast | - | At1g66430 | -
usage_prot_Q9C5U8 | prot_pool -> prot_Q9C5U8 | chloroplast | - | At5g63890 | -
usage_prot_Q9C666 | prot_pool -> prot_Q9C666 | chloroplast | - | At1g26220 | -
usage_prot_Q9C9L4 | prot_pool -> prot_Q9C9L4 | chloroplast | - | At1g69720 | -
usage_prot_Q9CA67 | prot_pool -> prot_Q9CA67 | chloroplast | - | At1g74470 | -
usage_prot_Q9FFC7 | prot_pool -> prot_Q9FFC7 | chloroplast | - | At5g22800 | -
usage_prot_Q9FK88 | prot_pool -> prot_Q9FK88 | chloroplast | - | At5g22510 | -
usage_prot_Q9FKS0 | prot_pool -> prot_Q9FKS0 | chloroplast | - | At5g40870 | -
usage_prot_Q9FLW9 | prot_pool -> prot_Q9FLW9 | chloroplast | - | At5g52920 | -
usage_prot_Q9FMT1 | prot_pool -> prot_Q9FMT1 | chloroplast | - | At5g14200 | -
usage_prot_Q9FN41 | prot_pool -> prot_Q9FN41 | chloroplast | - | At5g53850 | -
usage_prot_Q9FYC2 | prot_pool -> prot_Q9FYC2 | chloroplast | - | At3g44880 | -
usage_prot_Q9FYR6 | prot_pool -> prot_Q9FYR6 | chloroplast | - | At5g52520 | -
usage_prot_Q9LHR4 | prot_pool -> prot_Q9LHR4 | chloroplast | - | At3g32040 | -
usage_prot_Q9LI77 | prot_pool -> prot_Q9LI77 | chloroplast | - | At3g25660 | -
usage_prot_Q9LIA0 | prot_pool -> prot_Q9LIA0 | chloroplast | - | At3g29430 | -
usage_prot_Q9LIK0 | prot_pool -> prot_Q9LIK0 | chloroplast | - | At3g22960 | -
usage_prot_Q9LIK9 | prot_pool -> prot_Q9LIK9 | chloroplast | - | At3g22890 | -
usage_prot_Q9LJE2 | prot_pool -> prot_Q9LJE2 | chloroplast | - | At3g13490 | -
usage_prot_Q9LK34 | prot_pool -> prot_Q9LK34 | chloroplast | - | At3g27190 | -
usage_prot_Q9LMR3 | prot_pool -> prot_Q9LMR3 | chloroplast | - | At1g15710 | -
usage_prot_Q9LQC0 | prot_pool -> prot_Q9LQC0 | chloroplast | - | At1g58300 | -
usage_prot_Q9LRR0 | prot_pool -> prot_Q9LRR0 | chloroplast | - | At3g14510 | -
usage_prot_Q9LSA9 | prot_pool -> prot_Q9LSA9 | chloroplast | - | At3g18680 | -
usage_prot_Q9LTX3 | prot_pool -> prot_Q9LTX3 | chloroplast | - | At5g49970 | -
usage_prot_Q9LUD9 | prot_pool -> prot_Q9LUD9 | chloroplast | - | At3g14550 | -
usage_prot_Q9LUE1 | prot_pool -> prot_Q9LUE1 | chloroplast | - | At3g14530 | -
usage_prot_Q9LV03 | prot_pool -> prot_Q9LV03 | chloroplast | - | At5g53460 | -
usage_prot_Q9LVI9 | prot_pool -> prot_Q9LVI9 | chloroplast | - | At3g17810 | -
usage_prot_Q9LVJ3 | prot_pool -> prot_Q9LVJ3 | chloroplast | - | At3g14050 | -
usage_prot_Q9LY74 | prot_pool -> prot_Q9LY74 | chloroplast | - | At3g63410 | -
usage_prot_Q9LYN2 | prot_pool -> prot_Q9LYN2 | chloroplast | - | At3g56090 | -
usage_prot_Q9M2T9 | prot_pool -> prot_Q9M2T9 | chloroplast | - | At3g55400 | -
usage_prot_Q9M336 | prot_pool -> prot_Q9M336 | chloroplast | - | At3g53900 | -
usage_prot_Q9M591 | prot_pool -> prot_Q9M591 | chloroplast | - | At3g56940 | -
usage_prot_Q9M876 | prot_pool -> prot_Q9M876 | chloroplast | - | At3g02660 | -
usage_prot_Q9M903 | prot_pool -> prot_Q9M903 | chloroplast | - | At3g06960 | -
usage_prot_Q9M9V6 | prot_pool -> prot_Q9M9V6 | chloroplast | - | At1g18870 | -
usage_prot_Q9M9Y8 | prot_pool -> prot_Q9M9Y8 | chloroplast | - | At1g06820 | -
usage_prot_Q9S756 | prot_pool -> prot_Q9S756 | chloroplast | - | At2g40300 | -
usage_prot_Q9S795 | prot_pool -> prot_Q9S795 | chloroplast | - | At1g74920 | -
usage_prot_Q9S7D8 | prot_pool -> prot_Q9S7D8 | chloroplast | - | At5g43780 | -
usage_prot_Q9S7H8 | prot_pool -> prot_Q9S7H8 | chloroplast | - | At1g74710 | -
usage_prot_Q9SA14 | prot_pool -> prot_Q9SA14 | chloroplast | - | At1g31180 | -
usage_prot_Q9SAC0 | prot_pool -> prot_Q9SAC0 | chloroplast | - | At1g10830 | -
usage_prot_Q9SAK2 | prot_pool -> prot_Q9SAK2 | chloroplast | - | At1g79460 | -
usage_prot_Q9SCY0 | prot_pool -> prot_Q9SCY0 | chloroplast | - | At5g51820 | -
usage_prot_Q9SD76 | prot_pool -> prot_Q9SD76 | chloroplast | - | At3g46970 | -
usage_prot_Q9SI64 | prot_pool -> prot_Q9SI64 | chloroplast | - | At2g16500 | -
usage_prot_Q9SIE1 | prot_pool -> prot_Q9SIE1 | chloroplast | - | At2g22250 | -
usage_prot_Q9SJ89 | prot_pool -> prot_Q9SJ89 | chloroplast | - | At2g04700 | -
usage_prot_Q9SLA8 | prot_pool -> prot_Q9SLA8 | chloroplast | - | At2g05990 | -
usage_prot_Q9SNY3 | prot_pool -> prot_Q9SNY3 | chloroplast | - | At5g66280 | -
usage_prot_Q9SR43 | prot_pool -> prot_Q9SR43 | chloroplast | - | At3g09150 | -
usage_prot_Q9SRL5 | prot_pool -> prot_Q9SRL5 | chloroplast | - | At3g11050 | -
usage_prot_Q9SV64 | prot_pool -> prot_Q9SV64 | chloroplast | - | At4g13050 | -
usage_prot_Q9SV68 | prot_pool -> prot_Q9SV68 | chloroplast | - | At4g13010 | -
usage_prot_Q9SYH1 | prot_pool -> prot_Q9SYH1 | chloroplast | - | At1g54130 | -
usage_prot_Q9SZ54 | prot_pool -> prot_Q9SZ54 | chloroplast | - | At4g31870 | -
usage_prot_Q9SZ63 | prot_pool -> prot_Q9SZ63 | chloroplast | - | At4g11980 | -
usage_prot_Q9SZR0 | prot_pool -> prot_Q9SZR0 | chloroplast | - | At4g29890 | -
usage_prot_Q9ZPF5 | prot_pool -> prot_Q9ZPF5 | chloroplast | - | At4g08870 | -
usage_prot_Q9ZSK1 | prot_pool -> prot_Q9ZSK1 | chloroplast | - | At1g64970 | -
usage_prot_Q9ZU77 | prot_pool -> prot_Q9ZU77 | chloroplast | - | At2g18620 | -
usage_prot_Q9ZUC1 | prot_pool -> prot_Q9ZUC1 | chloroplast | - | At1g23740 | -
usage_prot_Q9ZUR7 | prot_pool -> prot_Q9ZUR7 | chloroplast | - | At2g37500 | -
usage_prot_standard | prot_pool -> prot_standard | chloroplast | - | std | -
R02200: valine:(S)-3-methyl-2-oxopentanoate aminotransferase | L-Valine + (S)-3-Methyl-2-oxopentanoic acid + 0.447201 prot_standard -> H+, proton + L-Isoleucine + 3-Methyl-2-oxobutanoate | chloroplast | 2.6.1.32 | - | -
R09748: FADH2:NAD+ oxidoreductase | FADH2 + NAD+ + 0.447201 prot_standard -> NADH + FAD; Flavin adenine dinucleotide + H+, proton | chloroplast | 1.5.1.36, 1.5.1.37, 1.5.1.45 | - | -